Pathway: Biosynthesis of nucleotide sugars - Mycetocola zhujimingii
KEGG pathway myl01250
Organism: Mycetocola zhujimingii (Prokaryotes > Bacteria > Actinomycetota > Mycetocola)
The steps and any description are KEGG's general ones. This genome's genes are matched to them by orthology.
Class: Pathway map

[UDP-MurNAc biosynthesis, Fru-6P => UDP-MurNAc (module M00995, complete in this genome)]
1) D-Fructose 6-phosphate => D-Glucosamine 6-phosphate. L-Glutamine + D-Fructose 6-phosphate <=> L-Glutamate + D-Glucosamine 6-phosphate (R00768, EC 2.6.1.16). Catalysed by glutamine---fructose-6-phosphate transaminase (isomerizing): glmS (C3E77_11390).
2) D-Glucosamine 6-phosphate => alpha-D-Glucosamine 1-phosphate. alpha-D-Glucosamine 1-phosphate <=> D-Glucosamine 6-phosphate (R02060, EC 5.4.2.10). Catalysed by phosphoglucosamine mutase: C3E77_11400.
3) alpha-D-Glucosamine 1-phosphate => N-Acetyl-alpha-D-glucosamine 1-phosphate. Acetyl-CoA + alpha-D-Glucosamine 1-phosphate <=> CoA + N-Acetyl-alpha-D-glucosamine 1-phosphate (R05332, EC 2.3.1.157). Catalysed by bifunctional UDP-N-acetylglucosamine pyrophosphorylase / glucosamine-1-phosphate N-acetyltransferase: glmU (C3E77_10390).
4) N-Acetyl-alpha-D-glucosamine 1-phosphate => UDP-N-acetyl-alpha-D-glucosamine. UTP + N-Acetyl-alpha-D-glucosamine 1-phosphate <=> Diphosphate + UDP-N-acetyl-alpha-D-glucosamine (R00416, EC 2.7.7.23). Catalysed by bifunctional UDP-N-acetylglucosamine pyrophosphorylase / glucosamine-1-phosphate N-acetyltransferase: glmU.
5) UDP-N-acetyl-alpha-D-glucosamine => UDP-N-acetyl-3-(1-carboxyvinyl)-D-glucosamine. Phosphoenolpyruvate + UDP-N-acetyl-alpha-D-glucosamine <=> UDP-N-acetyl-3-(1-carboxyvinyl)-D-glucosamine + Orthophosphate (R00660, EC 2.5.1.7). Catalysed by UDP-N-acetylglucosamine 1-carboxyvinyltransferase: murA (C3E77_09145).
6) UDP-N-acetyl-3-(1-carboxyvinyl)-D-glucosamine => UDP-N-acetylmuramate. UDP-N-acetylmuramate + NAD+ <=> UDP-N-acetyl-3-(1-carboxyvinyl)-D-glucosamine + NADH + H+ (R03191, EC 1.3.1.98). Catalysed by UDP-N-acetylmuramate dehydrogenase: C3E77_02070. Alternatively: UDP-N-acetylmuramate + NADP+ <=> UDP-N-acetyl-3-(1-carboxyvinyl)-D-glucosamine + NADPH + H+ (R03192, EC 1.3.1.98). Catalysed by UDP-N-acetylmuramate dehydrogenase: C3E77_02070.

[UDP-Glc biosynthesis, Glc => UDP-Glc (module M00549, complete in this genome)]
1) alpha-D-Glucose => alpha-D-Glucose 6-phosphate. ATP + alpha-D-Glucose <=> ADP + alpha-D-Glucose 6-phosphate (R01786, EC 2.7.1.2). Catalysed by glucokinase: C3E77_01360, C3E77_06390, C3E77_11040. Alternatively: Polyphosphate + alpha-D-Glucose <=> Polyphosphate + alpha-D-Glucose 6-phosphate (R02189, EC 2.7.1.63). Catalysed by polyphosphate glucokinase: C3E77_07785.
2) alpha-D-Glucose 6-phosphate => D-Glucose 1-phosphate. D-Glucose 1-phosphate <=> alpha-D-Glucose 6-phosphate (R00959, EC 5.4.2.2). Catalysed by phosphoglucomutase: C3E77_00975.
3) D-Glucose 1-phosphate => UDP-glucose. UTP + D-Glucose 1-phosphate <=> Diphosphate + UDP-glucose (R00289, EC 2.7.7.9). Catalysed by UTP--glucose-1-phosphate uridylyltransferase: galU (C3E77_03560), galU (C3E77_10640).

[dTDP-L-Rha biosynthesis, Glc-1P => dTDP-L-Rha (module M00793, complete in this genome)]
1) D-Glucose 1-phosphate => dTDP-glucose. dTTP + D-Glucose 1-phosphate <=> Diphosphate + dTDP-glucose (R02328, EC 2.7.7.24). Catalysed by glucose-1-phosphate thymidylyltransferase: rfbA (C3E77_03590).
2) dTDP-glucose => dTDP-4-oxo-6-deoxy-D-glucose. dTDP-glucose <=> dTDP-4-oxo-6-deoxy-D-glucose + H2O (R06513, EC 4.2.1.46). Catalysed by dTDP-glucose 4,6-dehydratase: rfbB (C3E77_01965).
3) dTDP-4-oxo-6-deoxy-D-glucose <=> dTDP-4-dehydro-beta-L-rhamnose (R06514, EC 5.1.3.13). Catalysed by dTDP-4-dehydrorhamnose 3,5-epimerase: C3E77_03585.
4) dTDP-4-dehydro-beta-L-rhamnose => dTDP-L-rhamnose. dTDP-L-rhamnose + NADP+ <=> dTDP-4-dehydro-beta-L-rhamnose + NADPH + H+ (R02777, EC 1.1.1.133). Catalysed by dTDP-4-dehydrorhamnose reductase: rfbD (C3E77_03570).

[UDP-L-FucNAc biosynthesis, UDP-GlcNAc => UDP-L-FucNAc (module M00923, complete in this genome)]
1) UDP-N-acetyl-alpha-D-glucosamine => UDP-2-acetamido-2,6-dideoxy-beta-L-arabino-hexos-4-ulose. UDP-N-acetyl-alpha-D-glucosamine <=> UDP-2-acetamido-2,6-dideoxy-beta-L-arabino-hexos-4-ulose + H2O (R09697, EC 4.2.1.115). Catalysed by UDP-N-acetylglucosamine 4,6-dehydratase: C3E77_02885.
2) UDP-2-acetamido-2,6-dideoxy-beta-L-arabino-hexos-4-ulose <=> UDP-2-acetamido-2,6-dideoxy-beta-L-lyxo-4-hexulose (R12553, EC 1.1.1.367). Catalysed by UDP-2-acetamido-2,6-beta-L-arabino-hexul-4-ose reductase: C3E77_02890.
3) UDP-2-acetamido-2,6-dideoxy-beta-L-lyxo-4-hexulose => UDP-2-acetamido-2,6-dideoxy-beta-L-talose. UDP-2-acetamido-2,6-dideoxy-beta-L-lyxo-4-hexulose + NADPH + H+ <=> UDP-2-acetamido-2,6-dideoxy-beta-L-talose + NADP+ (R12552, EC 1.1.1.367). Catalysed by UDP-2-acetamido-2,6-beta-L-arabino-hexul-4-ose reductase: C3E77_02890.
4) UDP-2-acetamido-2,6-dideoxy-beta-L-talose <=> UDP-N-acetyl-beta-L-fucosamine (R10676, EC 5.1.3.28). Catalysed by UDP-N-acetyl-L-fucosamine synthase: C3E77_02895.

[GDP-Man biosynthesis, Fru-6P => GDP-Man (module M01000, complete in this genome)]
1) D-Fructose 6-phosphate <=> D-Mannose 6-phosphate. D-Mannose 6-phosphate <=> D-Fructose 6-phosphate (R00772, EC 5.3.1.8). Catalysed by mannose-6-phosphate isomerase: manA (C3E77_03700).
2) D-Mannose 6-phosphate <=> D-Mannose 1-phosphate (R01818, EC 5.4.2.8). Catalysed by phosphomannomutase: C3E77_03475.
3) D-Mannose 1-phosphate => GDP-mannose. GTP + D-Mannose 1-phosphate <=> Diphosphate + GDP-mannose (R00885, EC 2.7.7.13). Catalysed by mannose-1-phosphate guanylyltransferase: C3E77_03410.

[UDP-Gal biosynthesis, Gal => UDP-Gal (module M00554, complete in this genome)]
1) alpha-D-Galactose => alpha-D-Galactose 1-phosphate. ATP + alpha-D-Galactose <=> ADP + alpha-D-Galactose 1-phosphate (R01092, EC 2.7.1.6). Catalysed by galactokinase: galK (C3E77_11015).
2) alpha-D-Galactose 1-phosphate => UDP-alpha-D-galactose. UDP-glucose + alpha-D-Galactose 1-phosphate <=> D-Glucose 1-phosphate + UDP-alpha-D-galactose (R00955, EC 2.7.7.12). Catalysed by UDPglucose--hexose-1-phosphate uridylyltransferase: galT (C3E77_11010).

[GDP-L-Fuc biosynthesis, GDP-Man => GDP-L-Fuc (module M01016, complete in this genome)]
1) GDP-mannose => GDP-4-dehydro-6-deoxy-D-mannose. GDP-mannose <=> GDP-4-dehydro-6-deoxy-D-mannose + H2O (R00888, EC 4.2.1.47). Catalysed by GDPmannose 4,6-dehydratase: gmd (C3E77_03655).
2) GDP-4-dehydro-6-deoxy-D-mannose => GDP-L-fucose. GDP-L-fucose + NADP+ <=> GDP-4-dehydro-6-deoxy-D-mannose + NADPH + H+ (R05692, EC 1.1.1.271). Catalysed by GDP-L-fucose synthase: C3E77_03650.

[UDP-Galf biosynthesis, UDP-Glc => UDP-Galf (module M01004, complete in this genome)]
1) UDP-glucose <=> UDP-alpha-D-galactose (R00291, EC 5.1.3.2). Catalysed by UDP-glucose 4-epimerase: galE (C3E77_03710).
2) UDP-alpha-D-galactose <=> UDP-alpha-D-galactofuranose (R00505, EC 5.4.99.9). Catalysed by UDP-galactopyranose mutase: glf (C3E77_03640).

[Further reactions]
* UDP-glucose => UDP-glucuronate. UDP-glucose + H2O + 2 NAD+ <=> UDP-glucuronate + 2 NADH + 2 H+ (R00286, EC 1.1.1.22). Catalysed by UDPglucose 6-dehydrogenase: C3E77_02915.
* D-Glucose 1-phosphate => ADP-glucose. ATP + D-Glucose 1-phosphate <=> Diphosphate + ADP-glucose (R00948, EC 2.7.7.27). Catalysed by glucose-1-phosphate adenylyltransferase: C3E77_06915.
* alpha-D-Glucose 6-phosphate <=> D-Fructose 6-phosphate (R13199, EC 5.3.1.9). Catalysed by glucose-6-phosphate isomerase: C3E77_07010.
* UDP-L-arabinose <=> UDP-L-arabinofuranose (R09009, EC 5.4.99.9). Catalysed by UDP-galactopyranose mutase: glf.
* D-Fructose => D-Fructose 6-phosphate. ATP + D-Fructose <=> ADP + D-Fructose 6-phosphate (R00760, EC 2.7.1.4). Catalysed by fructokinase: C3E77_01860.

[Modules complete in this genome]
* UDP-Glc biosynthesis, Glc => UDP-Glc (M00549)
* UDP-Gal biosynthesis, Gal => UDP-Gal (M00554)
* dTDP-L-Rha biosynthesis, Glc-1P => dTDP-L-Rha (M00793)
* UDP-L-FucNAc biosynthesis, UDP-GlcNAc => UDP-L-FucNAc (M00923)
* UDP-GlcNAc biosynthesis, prokaryotes, Fru-6P => UDP-GlcNAc (M00909)
* UDP-MurNAc biosynthesis, Fru-6P => UDP-MurNAc (M00995)
* GDP-L-Fuc biosynthesis, GDP-Man => GDP-L-Fuc (M01016)
* UDP-Galf biosynthesis, UDP-Glc => UDP-Galf (M01004)
* GDP-Man biosynthesis, Fru-6P => GDP-Man (M01000)
